One subsystem of Path2Models BMID000000142803, a genome-scale metabolic model of Candidatus Kinetoplastibacterium desouzaii TCC079E: 14 reactions and 13 genes.
The model assigns no subsystems; reactions are grouped by the KEGG pathway of their KEGG reaction, so a group may be only a fragment of its pathway. Arrows are two-way because the pipeline did not curate directions.

reaction | equation | compartment | EC | gene rule | PMID
2-Phospho-D-glycerate 2,3-phosphomutase | 3-phospho-D-glycerate <=> 2-phospho-D-glycerate | intracellular | 5.4.2.1, 5.4.2.4 | CDSE_0066 | -
ATP:L-aspartate 4-phosphotransferase | ATP + L-aspartate(1-) <=> 4-phosphonato-L-aspartic acid(2-) + ADP | intracellular | 2.7.2.4 | CDSE_0397 | -
L-Aspartate-4-semialdehyde:NADP+ oxidoreductase (phosphorylating) | H(+) + 4-phosphonato-L-aspartic acid(2-) + NADPH <=> L-aspartate 4-semialdehyde + NADP(+) + phosphate | intracellular | 1.2.1.11 | CDSE_0458 | -
L-Homoserine:NAD+ oxidoreductase | H(+) + NADH(2-) + L-aspartate 4-semialdehyde <=> L-homoserine zwitterion + NAD(+) | intracellular | 1.1.1.3 | CDSE_0625 | -
L-homoserine:NADP+ oxidoreductase | H(+) + L-aspartate 4-semialdehyde + NADPH <=> L-homoserine zwitterion + NADP(+) | intracellular | 1.1.1.3 | CDSE_0625 | -
dihydrolipoylprotein:NAD+ oxidoreductase | H(+) + NADH(2-) + lipoylprotein <=> dihydrolipoylprotein + NAD(+) | intracellular | 1.8.1.4 | CDSE_0549 or CDSE_0710 | -
S-aminomethyldihydrolipoylprotein:(6S)-tetrahydrofolate aminomethyltransferase (ammonia-forming) | NH4(+) + dihydrolipoylprotein + (6R)-5,10-methylenetetrahydrofolate <=> (6S)-5,6,7,8-tetrahydrofolate + S(8)-aminomethyldihydrolipoylprotein | intracellular | 2.1.2.10 | CDSE_0028 | -
5,10-Methylenetetrahydrofolate:glycine hydroxymethyltransferase | (6R)-5,10-methylenetetrahydrofolate + H2O + glycine <=> L-serine + (6S)-5,6,7,8-tetrahydrofolate | intracellular | 2.1.2.1 | CDSE_0028 | -
L-serine ammonia-lyase | NH4(+) + pyruvate <=> L-serine | intracellular | 4.2.1.13, 4.3.1.15, 4.3.1.17, 4.3.1.19 | CDSE_0079 or CDSE_0297 | -
CDP-diacylglycerol:L-serine 3-phosphatidyltransferase | H(+) + CMP + 3-sn-phosphatidyl-L-serine <=> a CDP-diacylglycerol + L-serine | intracellular | 2.7.8.8 | CDSE_0802 | -
L-serine hydro-lyase [adding 1-C-(indol-3-yl)glycerol 3-phosphate; L-tryptophan and glyceraldehyde-3-phosphate-forming] | H2O + D-glyceraldehyde 3-phosphate + L-tryptophan zwitterion <=> L-serine + (1S,2R)-1-C-(indol-3-yl)glycerol 3-phosphate(2-) | intracellular | 4.2.1.20 | CDSE_0755 or CDSE_0756 | -
L-Serine:glyoxylate aminotransferase | L-serine + glyoxylate <=> glycine + 3-hydroxypyruvate | intracellular | 2.6.1.45 | CDSE_0028 | -
3-Phosphoserine:2-oxoglutarate aminotransferase | 2-oxoglutarate + O-phospho-L-serine <=> 3-phospho-hydroxypyruvate + L-glutamate | intracellular | 2.6.1.52 | CDSE_0702 | -
L-threonine ammonia-lyase (2-oxobutanoate-forming) | NH4(+) + 2-oxobutanoate <=> L-threonine zwitterion | intracellular | 4.3.1.19 | CDSE_0079 or CDSE_0297 | -

Subsystem: Glycine, serine and threonine metabolism